Cardiolipin Biosynthesis CL(i-12:0/a-17:0/a-25:0/i-24:0)[rac] (SMP0367223)

Organism: Homo sapiens
Category: Metabolite Pathway / Metabolic

Description
Cardiolipin (CL) is an important component of the inner mitochondrial membrane where it constitutes about 20% of the total lipid composition. It is essential for the optimal function of numerous enzymes that are involved in mitochondrial energy metabolism (Wikipedia). Cardiolipin biosynthesis occurs mainly in the mitochondria, but there also exists an alternative synthesis route for CDP-diacylglycerol that takes place in the endoplasmic reticulum. This second route may supplement this pathway. All membrane-localized enzymes are coloured dark green in the image. First, dihydroxyacetone phosphate (or glycerone phosphate) from glycolysis is used by the cytosolic enzyme glycerol-3-phosphate dehydrogenase [NAD(+)] to synthesize sn-glycerol 3-phosphate. Second, the mitochondrial outer membrane enzyme glycerol-3-phosphate acyltransferase esterifies an acyl-group to the sn-1 position of sn-glycerol 3-phosphate to form 1-acyl-sn-glycerol 3-phosphate (lysophosphatidic acid or LPA). Third, the enzyme 1-acyl-sn-glycerol-3-phosphate acyltransferase converts LPA into phosphatidic acid (PA or 1,2-diacyl-sn-glycerol 3-phosphate) by esterifying an acyl-group to the sn-2 position of the glycerol backbone. PA is then transferred to the inner mitochondrial membrane to continue cardiolipin synthesis. Fourth, magnesium-dependent phosphatidate cytidylyltransferase catalyzes the conversion of PA into CDP-diacylglycerol. Fifth, CDP-diacylglycerol--glycerol-3-phosphate 3-phosphatidyltransferase synthesizes phosphatidylglycerophosphate (PGP). Sixth, phosphatidylglycerophosphatase and protein-tyrosine phosphatase dephosphorylates PGP to form phosphatidylglycerol (PG). Last, cardiolipin synthase catalyzes the synthesis of cardiolipin by transferring a phosphatidyl group from a second CDP-diacylglycerol to PG. It requires a divalent metal cation cofactor.

Reactions among these elements
1. Dihydroxyacetone phosphate + NADH => Glycerol 3-phosphate + NAD; catalyst: Glycerol-3-phosphate dehydrogenase [NAD(+)], cytoplasmic (GPD1)
2. Isododecanoyl-CoA + Glycerol 3-phosphate => Coenzyme A + LysoPA(i-12:0/0:0); catalyst: Glycerol-3-phosphate acyltransferase (GPAM)
3. LysoPA(i-12:0/0:0) + Anteisoheptadecanoyl-CoA => PA(i-12:0/a-17:0) + Coenzyme A; catalyst: 1-Acyl-sn-glycerol-3-phosphate acyltransferase epsilon (AGPAT5)
4. Cytidine triphosphate + PA(i-12:0/a-17:0) => Pyrophosphate + CDP-DG(i-12:0/a-17:0); catalyst: Phosphatidate cytidylyltransferase 2 (CDS2)
5. CDP-DG(i-12:0/a-17:0) + Glycerol 3-phosphate => PGP(i-12:0/a-17:0) + Cytidine monophosphate; catalyst: CDP-diacylglycerol--glycerol-3-phosphate 3-phosphatidyltransferase, mitochondrial (PGS1)

Proteins
Glycerol-3-phosphate dehydrogenase [NAD(+)], cytoplasmic (GPD1, P21695); 1-Acyl-sn-glycerol-3-phosphate acyltransferase epsilon (AGPAT5, Q9NUQ2); Phosphatidate cytidylyltransferase 2 (CDS2, O95674); CDP-diacylglycerol--glycerol-3-phosphate 3-phosphatidyltransferase, mitochondrial (PGS1, Q32NB8); Phosphatidylglycerophosphatase and protein-tyrosine phosphatase 1 (PTPMT1, Q8WUK0); Cardiolipin synthase (CRLS1, Q9UJA2); Glycerol-3-phosphate acyltransferase

Genes in the diagram
GPAM

Metabolites
Anteisoheptadecanoyl-CoA; CDP-DG(a-25:0/i-24:0); CDP-DG(i-12:0/a-17:0); Coenzyme A; Cytidine monophosphate; Cytidine triphosphate; Dihydroxyacetone phosphate; Glycerol 3-phosphate; Hydrogen Ion; Isododecanoyl-CoA; LysoPA(i-12:0/0:0); NAD; NADH; PA(i-12:0/a-17:0); PG(16:0/16:0); PGP(i-12:0/a-17:0); Phosphate; Pyrophosphate; Water

References
PMID 16678169, PMID 21173190, PMID 22409430, PMID 16460752, PMID 24549054, PMID 7772607, PMID 14702039, PMID 17974005